One subsystem of AGORA2 Streptococcus agalactiae NEM316, a genome-scale metabolic model of Streptococcus agalactiae NEM316, version 2.01: 174 reactions and 3 genes.

- 1-hydroxy S-ibuprofen-glucuronide + Water => 1-hydroxy S-ibuprofen + D-glucuronate + proton in the cytosol. 1-hydroxy S-ibuprofen beta-glucuronidase, encoded by 211110.3.691_56.peg.
- 1-OH-midazolam-glucuronide + Water => 1-OH-midazolam + D-glucuronate in the cytosol. 1-OH-midazolam-glucuronide beta-glucuronidase, encoded by 211110.3.691_56.peg.
- 2-hydroxy-atorvastatin-acyl-glucuronide + Water => 2-hydroxy-atorvastatin-acid / ortho-hydroxy-atorvastatin acid + D-glucuronate + proton in the cytosol. 2-hydroxy-atorvastatin-acyl-glucuronide beta-glucuronidase, encoded by 211110.3.691_56.peg.
- 2-hydroxy-atorvastatin-lactone-glucuronide + Water => 2-hydroxy-atorvastatin-lactone / ortho-hydroxy-atorvastatin lactone + D-glucuronate in the cytosol. 2-hydroxy-atorvastatin-lactone-glucuronide beta-glucuronidase, encoded by 211110.3.691_56.peg.
- 2-hydroxy S-ibuprofen-glucuronide + Water => 2-hydroxy-S-ibuprofen + D-glucuronate + proton in the cytosol. 2-hydroxy-S-ibuprofen beta-glucuronidase, encoded by 211110.3.691_56.peg.
- 2-Hydroxy Carbamazepine Glucuronide + Water => 2-Hydroxycarbamazepine + D-glucuronate in the cytosol. 2-Hydroxy Carbamazepine Glucuronide beta-glucuronidase, encoded by 211110.3.691_56.peg.
- 2-Hydroxymetronidazole Glucuronide + Water => 2-Hydroxymetronidazole + D-glucuronate in the cytosol. 2-Hydroxymetronidazole Glucuronide beta-glucuronidase, encoded by 211110.3.691_56.peg.
- 3-hydroxy S-ibuprofen-glucuronide + Water => 3-hydroxy S-ibuprofen + D-glucuronate + proton in the cytosol. 3-hydroxy S-ibuprofen beta-glucuronidase, encoded by 211110.3.691_56.peg.
- 3-Hydroxy Carbamazepine Glucuronide + Water => 3-Hydroxycarbamazepine + D-glucuronate in the cytosol. 3-Hydroxy Carbamazepine Glucuronide beta-glucuronidase, encoded by 211110.3.691_56.peg.
- 3-Hydroxydesloratadine Glucuronide + Water => 3-Hydroxydesloratadine + D-glucuronate in the cytosol. 3-Hydroxydesloratadine Glucuronide beta-glucuronidase, encoded by 211110.3.691_56.peg.
- 3-Hydroxy N-Desethylamiodarone Glucuronide (3-Hydroxy_MDEA_Glc) (M15) + Water => 3-Hydroxy N-Desethylamiodarone (3-Hydroxy_MDEA) (M8) + D-glucuronate in the cytosol. 3-Hydroxy N-Desethylamiodarone Glucuronide (3-Hydroxy_MDEA_Glc) (M15) beta-glucuronidase, encoded by 211110.3.691_56.peg.
- 3-Hydroxymorphinan O-Glucuronide + Water => 3-Hydroxymorphinan + D-glucuronate in the cytosol. 3-Hydroxymorphinan O-Glucuronide beta-glucuronidase, encoded by 211110.3.691_56.peg.
- 4-Dehydroxytempol 1-O-Glucuronide + Water => 4-Dehydroxytempol + D-glucuronate + proton in the cytosol. 4-Dehydroxytempol 1-O-Glucuronide beta-glucuronidase, encoded by 211110.3.691_56.peg.
- 4-OH-midazolam-glucuronide + Water => 4-OH-midazolam + D-glucuronate in the cytosol. 4-OH-midazolam-glucuronide beta-glucuronidase, encoded by 211110.3.691_56.peg.
- 4-Hydroxydiclofenac Glucuronide + Water => 4-Hydroxydiclofenac + D-glucuronate + proton in the cytosol. 4-Hydroxydiclofenac Glucuronide beta-glucuronidase, encoded by 211110.3.691_56.peg.
- 4-Hydroxybenzyl Ketoprofen Glucuronide + Water => 4-Hydroxybenzyl Ketoprofen + D-glucuronate + proton in the cytosol. 4-Hydroxybenzyl Ketoprofen Glucuronide beta-glucuronidase, encoded by 211110.3.691_56.peg.
- 4-Hydroxy Levamisole Glucuronide + Water => 4-Hydroxy Levamisole (M1) + D-glucuronate in the cytosol. 4-Hydroxy Levamisole Glucuronide beta-glucuronidase, encoded by 211110.3.691_56.peg.
- 4-Hydroxymethamphetamine Glucuronide + Water => 4-Hydroxymethamphetamine + D-glucuronate + proton in the cytosol. 4-Hydroxymethamphetamine Glucuronide beta-glucuronidase, encoded by 211110.3.691_56.peg.
- 4-Hydroxypropranolol Glucuronide + Water => 4-Hydroxypropanolol + D-glucuronate in the cytosol. 4-Hydroxypropranolol Glucuronide beta-glucuronidase, encoded by 211110.3.691_56.peg.
- 4-Hydroxy Triazolam Glucuronide + Water => 4-Hydroxytriazolam + D-glucuronate in the cytosol. 4-Hydroxy Triazolam Glucuronide beta-glucuronidase, encoded by 211110.3.691_56.peg.
- 4-Hydroxyvoriconazole Glucuronide + Water => 4-Hydroxyvoriconazole + D-glucuronate + proton in the cytosol. 4-Hydroxyvoriconazole Glucuronide beta-glucuronidase, encoded by 211110.3.691_56.peg.
- 5-hydroxy-fluvastatin-glucuronide + Water => 5-hydroxy-fluvastatin + D-glucuronate in the cytosol. 5-hydroxy-fluvastatin-glucuronide beta-glucuronidase, encoded by 211110.3.691_56.peg.
- 5-Hydroxy-Sulfapyridine-O-Glucuronide + Water => 5-Hydroxy-Sulfapyridine + D-glucuronate + proton in the cytosol. 5-Hydroxy-Sulfapyridine-O-Glucuronide beta-glucuronidase, encoded by 211110.3.691_56.peg.
- 6-beta-OH-gliclazide-glucuronide + Water => 6-beta-OH-gliclazide + D-glucuronate in the cytosol. 6-beta-OH-gliclazide-glucuronide beta-glucuronidase, encoded by 211110.3.691_56.peg.
- 6-hydroxy-fluvastatin-glucuronide + Water => 6-hydroxy-fluvastatin + D-glucuronate in the cytosol. 6-hydroxy-fluvastatin-glucuronide beta-glucuronidase, encoded by 211110.3.691_56.peg.
- 7-beta-OH-gliclazide-glucuronide + Water => 7-beta-OH-gliclazide + D-glucuronate in the cytosol. 7-beta-OH-gliclazide beta-glucuronidase, encoded by 211110.3.691_56.peg.
- 7-hydroxy-Efavirenz Glucuronide + Water => 7-hydroxy-Efavirenz + D-glucuronate + proton in the cytosol. 7-hydroxy-Efavirenz Glucuronide beta-glucuronidase, encoded by 211110.3.691_56.peg.
- 8,14-Dihydroxyefavirenz Glucuronide + Water => 8,14-Dihydroxyefavirenz + D-glucuronate + proton in the cytosol. 8 14-Dihydroxyefavirenz Glucuronide beta-glucuronidase, encoded by 211110.3.691_56.peg.
- 8-hydroxy-Efavirenz Glucuronide + Water => 8-hydroxy-Efavirenz + D-glucuronate + proton in the cytosol. 8-hydroxy-Efavirenz Glucuronide beta-glucuronidase, encoded by 211110.3.691_56.peg.
- Acetaminophen glucuronide + Water => acetaminophen/ paracetamol + D-glucuronate in the cytosol. Acetaminophen glucuronide beta-glucuronidase, encoded by 211110.3.691_56.peg.
- Acetaminophen Glucuronide + Water => acetaminophen/ paracetamol + D-glucuronate in the cytosol. Acetaminophen Glucuronide beta-glucuronidase, encoded by 211110.3.691_56.peg.
- Acetyl 4-Aminobenzoylglycine Glucuronide + Water => Acetyl 4-Aminobenzoylglycine + D-glucuronate in the cytosol. Acetyl 4-Aminobenzoylglycine Glucuronide beta-glucuronidase, encoded by 211110.3.691_56.peg.
- 4-Hydroxyalprazolam Glucuronide + Water => 4-Hydroxyalprazolam + D-glucuronate in the cytosol. 4-Hydroxyalprazolam Glucuronide beta-glucuronidase, encoded by 211110.3.691_56.peg.
- Alpha-Hydroxyalprazolam Glucuronide + Water => Alpha-Hydroxyalprazolam + D-glucuronate in the cytosol. Alpha-Hydroxyalprazolam Glucuronide beta-glucuronidase, encoded by 211110.3.691_56.peg.
- Desmethylalfentanil Glucuronide (AM14 Glucuronide) + Water => Desmethylalfentanil (AM14) + D-glucuronate + proton in the cytosol. Desmethylalfentanil Glucuronide (AM14 Glucuronide) beta-glucuronidase, encoded by 211110.3.691_56.peg.
- AM1c-glucuronide (cyclosporine) + Water => AM1c (cyclosporine) + D-glucuronate in the cytosol. AM1c-glucuronide (cyclosporine) beta-glucuronidase, encoded by 211110.3.691_56.peg.
- N-(4-Hydroxyphenyl)Propanamide Glucuronide (AM5 Glucuronide) + Water => N-(4-Hydroxyphenyl)Propanamide (AM5) + D-glucuronate + proton in the cytosol. N-(4-Hydroxyphenyl)Propanamide Glucuronide (AM5 Glucuronide) beta-glucuronidase, encoded by 211110.3.691_56.peg.
- Desmethylnoralfentanil Glucuronide (AM6 Glucuronide) + Water => Desmethylnoralfentanil (AM6) + D-glucuronate + proton in the cytosol. Desmethylnoralfentanil Glucuronide (AM6 Glucuronide) beta-glucuronidase, encoded by 211110.3.691_56.peg.
- Carboxylamiodarone Glucuronide (M19) + Water => Carboxylamiodarone (M12) + D-glucuronate + proton in the cytosol. Carboxylamiodarone Glucuronide (M19) beta-glucuronidase, encoded by 211110.3.691_56.peg.
- Amiodarone Glucuronide (M16) + Water => Amiodarone + D-glucuronate + proton in the cytosol. Amiodarone Glucuronide (M16) beta-glucuronidase, encoded by 211110.3.691_56.peg.
- Amantadine M6 Glucuronide + Water => Oxidation Product Of M3 M6 + D-glucuronate in the cytosol. Amantadine M6 Glucuronide beta-glucuronidase, encoded by 211110.3.691_56.peg.
- 4-Aminobenzoylglycine Glucuronide + Water => 4-Aminobenzoylglycine + D-glucuronate in the cytosol. 4-Aminobenzoylglycine Glucuronide beta-glucuronidase, encoded by 211110.3.691_56.peg.
- atorvastatin-acyl-glucuronide / G2 => atorvastatin-lactone + D-glucuronate in the cytosol. atorvastatin-acyl-glucuronide / G2 beta-glucuronidase, encoded by 211110.3.691_56.peg.
- atorvastatin-ether-glucuronide -G1 + 2 Water => atorvastatin-acid + 2 D-glucuronate in the cytosol. atorvastatin-ether-glucuronide -G1 beta-glucuronidase, encoded by 211110.3.691_56.peg.
- atorvastatin-lactone-ether-glucuronide / G3 + Water => atorvastatin-lactone + D-glucuronate in the cytosol. atorvastatin-lactone-ether-glucuronide / G3 beta-glucuronidase, encoded by 211110.3.691_56.peg.
- Bis-(P-Hydroxy-Phenyl)-Pyridyl-2-Methane Glucuronide + Water => (Bis-(P-Hydroxyphenyl)-Pyridyl-2-Methane + D-glucuronate + proton in the cytosol. Bis-(P-Hydroxy-Phenyl)-Pyridyl-2-Methane Glucuronide beta-glucuronidase, encoded by 211110.3.691_56.peg.
- BILR M10 + Water => BILR 355 + D-glucuronate + proton in the cytosol. BILR M10 beta-glucuronidase, encoded by 211110.3.691_56.peg.
- BILR M12 + Water => BILR M7 + D-glucuronate + proton in the cytosol. BILR M12 beta-glucuronidase, encoded by 211110.3.691_56.peg.
- BILR M15 + Water => BILR M14 + D-glucuronate + proton in the cytosol. BILR M15 beta-glucuronidase, encoded by 211110.3.691_56.peg.
- BILR M16 + Water => BILR 355 + D-glucuronate + proton in the cytosol. BILR M16 beta-glucuronidase, encoded by 211110.3.691_56.peg.
- Bosentan Glucuronide + Water => Bosentan + D-glucuronate + proton in the cytosol. Bosentan Glucuronide beta-glucuronidase, encoded by 211110.3.691_56.peg.
- Benzoic Acid Glucuronide + Water => benzoate + D-glucuronate + proton in the cytosol. Benzoic Acid Glucuronide beta-glucuronidase, encoded by 211110.3.691_56.peg.
- S-carboxy ibuprofen glucuronide + Water => S-carboxy ibuprofen + D-glucuronate + proton in the cytosol. S-carboxy ibuprofen beta-glucuronidase, encoded by 211110.3.691_56.peg.
- Carbamazepine Glucuronide + Water => Carbamazepine + D-glucuronate in the cytosol. Carbamazepine Glucuronide beta-glucuronidase, encoded by 211110.3.691_56.peg.
- CD6168 Glucuronide + Water => CD6168 + D-glucuronate + 2 proton in the cytosol. CD6168 Glucuronide beta-glucuronidase, encoded by 211110.3.691_56.peg.
- Chloramphenicol 3-Glucuronide + Water => Chloramphenicol + D-glucuronate in the cytosol. Chloramphenicol 3-Glucuronide beta-glucuronidase, encoded by 211110.3.691_56.peg.
- Chloramphenicol + proton + Nicotinamide adenine dinucleotide phosphate - reduced <=> Water + Nicotinamide adenine dinucleotide phosphate + Nitrosochloramphenicol in the cytosol. Chloramphenicol Microbiota nitroreduction, encoded by 211110.3.1575.peg.
- Carboxycelecoxib Glucuronide + Water => Carboxycelecoxib + D-glucuronate + proton in the cytosol. Carboxycelecoxib Glucuronide beta-glucuronidase, encoded by 211110.3.691_56.peg.
- Celecoxib Glucuronide + Water => Celecoxib + D-glucuronate in the cytosol. Celecoxib Glucuronide beta-glucuronidase, encoded by 211110.3.691_56.peg.
- Clopidogrel Acyl-Beta-D-Glucuronide + Water => Clopidogrel Carboxylic Acid + D-glucuronate in the cytosol. Clopidogrel Acyl-Beta-D-Glucuronide beta-glucuronidase, encoded by 211110.3.691_56.peg.
- cerivastatin-M1-glucuronide + Water => cerivastatin-M1 + D-glucuronate in the cytosol. cerivastatin-M1-glucuronide beta-glucuronidase, encoded by 211110.3.691_56.peg.
- cerivastatin-M23-glucuronide + Water => cerivastatin-M23 + D-glucuronate in the cytosol. cerivastatin-M23-glucuronide beta-glucuronidase, encoded by 211110.3.691_56.peg.
- Clonazepam + 3 proton + 3 Nicotinamide adenine dinucleotide phosphate - reduced <=> 7-Aminoclonazepam + 2 Water + 3 Nicotinamide adenine dinucleotide phosphate in the cytosol. Clonazepam Microbiota nitroreduction, encoded by 211110.3.1575.peg.
- Deaminated Amiodarone Glucuronide (M14) + Water => Deaminated Amiodarone (M5) + D-glucuronate in the cytosol. Deaminated Amiodarone Glucuronide (M14) beta-glucuronidase, encoded by 211110.3.691_56.peg.
- Diclofenac Acyl Glucuronide + Water => Diclofenac + D-glucuronate + proton in the cytosol. Diclofenac Acyl Glucuronide beta-glucuronidase, encoded by 211110.3.691_56.peg.
- Di-N-Desethylamiodarone Glucuronide Conjugate (DDEA_Glc) + Water => Di-N-Desethylamiodarone (DDEA) + D-glucuronate in the cytosol. Di-N-Desethylamiodarone Glucuronide Conjugate (DDEA_Glc) beta-glucuronidase, encoded by 211110.3.691_56.peg.
- Desmethylastemozole Glucuronide + Water => Desmethylastemizole + D-glucuronate in the cytosol. Desmethylastemozole Glucuronide beta-glucuronidase, encoded by 211110.3.691_56.peg.
- Gemcitabine + Water + proton => 2,2-Difluorodeoxyuridine + Ammonium in the cytosol. Cytidine Deaminase (Gemcitabine), encoded by 211110.3.966.peg.
- Digoxin 16-Glucuronide + Water => Digoxin + D-glucuronate + proton in the cytosol. Digoxin 16-Glucuronide beta-glucuronidase, encoded by 211110.3.691_56.peg.
- Deleobuvir Glucuronide + Water => Deleobuvir + D-glucuronate + 2 proton in the cytosol. Deleobuvir Glucuronide beta-glucuronidase, encoded by 211110.3.691_56.peg.
- Donepezil Metabolite M11 + Water => 6-O-Desmethyldonepezil + D-glucuronate in the cytosol. Donepezil Metabolite M11 beta-glucuronidase, encoded by 211110.3.691_56.peg.
- Donepezil Metabolite M12 + Water => 5-O-Desmethyl Donepezil + D-glucuronate in the cytosol. Donepezil Metabolite M12 beta-glucuronidase, encoded by 211110.3.691_56.peg.
- Donepezil Metabolite M13 + Water => Donepezil Metabolite M9 + D-glucuronate in the cytosol. Donepezil Metabolite M13 beta-glucuronidase, encoded by 211110.3.691_56.peg.
- Donepezil Metabolite M14 + Water => Donepezil Metabolite M9 + D-glucuronate in the cytosol. Donepezil Metabolite M14 beta-glucuronidase, encoded by 211110.3.691_56.peg.
- Etravarine Dihydroxylated Glucuronide + Water => Etravarine Dihydroxylated (M4, M5, M6) + D-glucuronate + proton in the cytosol. Etravarine Dihydroxylated Glucuronide beta-glucuronidase, encoded by 211110.3.691_56.peg.
- Dihydroxyvoriconazole Glucuronide + Water => Dihydroxyvoriconazole + D-glucuronate + proton in the cytosol. Dihydroxyvoriconazole Glucuronide beta-glucuronidase, encoded by 211110.3.691_56.peg.
- Dextrorphan O-Glucuronide + Water => Dextrorphan + D-glucuronate + proton in the cytosol. Dextrorphan O-Glucuronide beta-glucuronidase, encoded by 211110.3.691_56.peg.
- Efavirenz Glucuronide + Water => Efavirenz + D-glucuronate + proton in the cytosol. Efavirenz Glucuronide beta-glucuronidase, encoded by 211110.3.691_56.peg.
- Eltrombopag Glucuronide (M2) + Water => Eltrombopag + D-glucuronate + proton in the cytosol. Eltrombopag Glucuronide (M2) beta-glucuronidase, encoded by 211110.3.691_56.peg.
- Eltrombopag M4 (Glucuronide Conjugate) + Water => D-glucuronate + proton + Sb_Y (Intermediate Of M4) in the cytosol. Eltrombopag M4 (Glucuronide Conjugate) beta-glucuronidase, encoded by 211110.3.691_56.peg.
- 17beta-estradiol 3-glucosiduronic acid + Water => Estradiol c + D-glucuronate + proton in the cytosol. Estradiol-17-glucuronide beta-glucuronidase, encoded by 211110.3.691_56.peg.
- 16-Glucuronide-estriol + Water => Estriol c + D-glucuronate + proton in the cytosol. Estriol-16-glucuronide beta-glucuronidase, encoded by 211110.3.691_56.peg.
- estrone 3-glucosiduronic acid + Water => Estrone cytosol + D-glucuronate + proton in the cytosol. Estrone-3-glucuronide beta-glucuronidase, encoded by 211110.3.691_56.peg.
- Ezetimibe Glucuronide + Water => Ezetimibe + D-glucuronate in the cytosol. Ezetimibe Glucuronide beta-glucuronidase, encoded by 211110.3.691_56.peg.
- fluvstatin-glucuronide + Water => fluvastatin + D-glucuronate in the cytosol. fluvstatin-glucuronide beta-glucuronidase, encoded by 211110.3.691_56.peg.
- des-isopropyl-dihydro-fluvastatin-tetranor-glucuronide + Water => des-isopropyl-dihydro-fluvastatin-tetranor + D-glucuronate in the cytosol. des-isopropyl-dihydro-fluvastatin-tetranor-glucuronide beta-glucuronidase, encoded by 211110.3.691_56.peg.
- Galantamine Glucuronide + Water => D-glucuronate + Galantamine in the cytosol. Galantamine Glucuronide beta-glucuronidase, encoded by 211110.3.691_56.peg.
- Gemfibrozil 1-O-Beta-Glucuronide + Water => D-glucuronate + Gemfibrozil + proton in the cytosol. Gemfibrozil 1-O-Beta-Glucuronide beta-glucuronidase, encoded by 211110.3.691_56.peg.
- M3 Glucuronide + Water => D-glucuronate + Gemfibrozil M3 (Benzoic Acid Metabolite) + proton in the cytosol. M3 Glucuronide beta-glucuronidase, encoded by 211110.3.691_56.peg.
- M2 Glucuronide + Water => D-glucuronate + Gemfibrozil M2 (Benzyl Alcohol Metabolite) + proton in the cytosol. M2 Glucuronide beta-glucuronidase, encoded by 211110.3.691_56.peg.
- M1 Glucuronide + Water => D-glucuronate + Gemfibrozil M1 (4-Ring Hydroxylated Metabolite) + proton in the cytosol. M1 Glucuronide beta-glucuronidase, encoded by 211110.3.691_56.peg.
- glucuronide-thiomethyl-acetaminophen conjugate + Water => D-glucuronate + thiomethyl-conjugate-acetaminophen in the cytosol. glucuronide-thiomethyl-acetaminophen conjugate beta-glucuronidase, encoded by 211110.3.691_56.peg.
- Water + Hesperetin 3,7-Diglucuronide => D-glucuronate + Hesperetin 7-O-Glucuronide (Aglycone Of Hesperidin) in the cytosol. Hesperetin 3 7-Diglucuronide beta-glucuronidase, encoded by 211110.3.691_56.peg.
- Water + Hesperetin 7-O-Glucuronide (Aglycone Of Hesperidin) => D-glucuronate + Hesperetin in the cytosol. Hesperetin 7-O-Glucuronide (Aglycone Of Hesperidin) beta-glucuronidase, encoded by 211110.3.691_56.peg.
- Water + Hesperetin 3,7-Diglucuronide => D-glucuronate + Hesperetin 3-O-Glucuronide (Aglycone Of Hesperidin) in the cytosol. Hesperetin 3 7-Diglucuronide beta-glucuronidase, encoded by 211110.3.691_56.peg.
- Water + Hesperetin 3-O-Glucuronide (Aglycone Of Hesperidin) => D-glucuronate + Hesperetin in the cytosol. Hesperetin 3-O-Glucuronide (Aglycone Of Hesperidin) beta-glucuronidase, encoded by 211110.3.691_56.peg.
- Water + Hesperetin 3-O-Glucuronide 7-Sulfate => D-glucuronate + proton + Hesperetin 7-O-Sulfate in the cytosol. Hesperetin 3-O-Glucuronide 7-Sulfate beta-glucuronidase, encoded by 211110.3.691_56.peg.
- Water + Hesperetin 7-O-Glucuronide 3-Sulfate => D-glucuronate + proton + Hesperetin 3-O-Sulfate in the cytosol. Hesperetin 7-O-Glucuronide 3-Sulfate beta-glucuronidase, encoded by 211110.3.691_56.peg.
- Water + ibuprofen acyl glucuronide => D-glucuronate + proton + ibuprofen-S in the cytosol. ibuprofen acyl glucuronide beta-glucuronidase, encoded by 211110.3.691_56.peg.
- Water + Indomethacin Glucuronide => D-glucuronate + proton + Indomethacin in the cytosol. Indomethacin Glucuronide beta-glucuronidase, encoded by 211110.3.691_56.peg.
- Water + Indanyl Glucuronide M1 => D-glucuronate + proton + Indinavir in the cytosol. Indanyl Glucuronide M1 beta-glucuronidase, encoded by 211110.3.691_56.peg.
- Water + Isosorbide 5-Mononitrate 2-Beta-D-Glucuronide => D-glucuronate + Isosorbide 5-Mononitrate in the cytosol. Isosorbide 5-Mononitrate 2-Beta-D-Glucuronide beta-glucuronidase, encoded by 211110.3.691_56.peg.
- Water + Ketoprofen Glucuronide => D-glucuronate + proton + Ketoprofen (2-(3-Benzoylphenyl)Propionic Acid) in the cytosol. Ketoprofen Glucuronide beta-glucuronidase, encoded by 211110.3.691_56.peg.
- Water + Losartan-N1-glucuronide => D-glucuronate + proton + Losartan in the cytosol. Losartan-N1-glucuronide beta-glucuronidase, encoded by 211110.3.691_56.peg.
- Water + Losartan-M4 (glucuronide derivative) => D-glucuronate + proton + Losartan-E3174/ losartan-M6 in the cytosol. Losartan-M4 (glucuronide derivative) beta-glucuronidase, encoded by 211110.3.691_56.peg.
- Water + Losartan-N2-glucuronide / Losartan-M7 => D-glucuronate + proton + Losartan in the cytosol. Losartan-N2-glucuronide / Losartan-M7 beta-glucuronidase, encoded by 211110.3.691_56.peg.
- Water + Midazolam-Glucuronide => D-glucuronate + proton + Midazolam in the cytosol. Midazolam-glucuronide beta-glucuronidase, encoded by 211110.3.691_56.peg.
- Water + Midazolam Glucuronide => D-glucuronate + Midazolam in the cytosol. Midazolam Glucuronide beta-glucuronidase, encoded by 211110.3.691_56.peg.
- Water + Misonidazole Glucuronide => D-glucuronate + Misonidazole in the cytosol. Misonidazole Glucuronide beta-glucuronidase, encoded by 211110.3.691_56.peg.
- Water + Morphine 3-Glucuronide => D-glucuronate + proton + Morphine in the cytosol. Morphine 3-Glucuronide beta-glucuronidase, encoded by 211110.3.691_56.peg.
- Water + Morphine 6-Glucuronide => D-glucuronate + proton + Morphine in the cytosol. Morphine 6-Glucuronide beta-glucuronidase, encoded by 211110.3.691_56.peg.
- Water + Metronidazole Beta-D-Glucuronide => D-glucuronate + Metronidazole in the cytosol. Metronidazole Beta-D-Glucuronide beta-glucuronidase, encoded by 211110.3.691_56.peg.
- Water + Nisoldipine (M5) Glucuronide => D-glucuronate + proton + Nisoldipine (M5) in the cytosol. Nisoldipine (M5) Glucuronide beta-glucuronidase, encoded by 211110.3.691_56.peg.
- Water + proton + Norverapamil Glucuronide => D-glucuronate + Norverapamil in the cytosol. Norverapamil Glucuronide beta-glucuronidase, encoded by 211110.3.691_56.peg.
- 3 proton + 3 Nicotinamide adenine dinucleotide phosphate - reduced + Nitrazepam, Benzalin, Neozepam <=> 7-Amino Nitrozepam + 2 Water + 3 Nicotinamide adenine dinucleotide phosphate in the cytosol. Nitrazepam Microbiota nitroreduction, encoded by 211110.3.1575.peg.
- N-Hydroxylated Phenacetin Glucuronide + Water => N-Hydroxylated Phenacetin + D-glucuronate in the cytosol. N-Hydroxylated Phenacetin Glucuronide beta-glucuronidase, encoded by 211110.3.691_56.peg.
- Water + O-Desmethylepigalantamine Glucuronide => D-glucuronate + O-Desmethylepigalantamine in the cytosol. O-Desmethylepigalantamine Glucuronide beta-glucuronidase, encoded by 211110.3.691_56.peg.
- Water + O-Desmethylgalantamine Glucuronide => D-glucuronate + O-Desmethylgalantamine in the cytosol. O-Desmethylgalantamine Glucuronide beta-glucuronidase, encoded by 211110.3.691_56.peg.
- Water + Etravarine Monohydroxylated Glucuronide (M7) => D-glucuronate + proton + Etravarine Monohydroxylated (M1, M2, M3) in the cytosol. Etravarine Monohydroxylated Glucuronide (M7) beta-glucuronidase, encoded by 211110.3.691_56.peg.
- Water + Phenobarbital O-Glucuronide => D-glucuronate + P-Hydroxyphenobarbital in the cytosol. Phenobarbital O-Glucuronide beta-glucuronidase, encoded by 211110.3.691_56.peg.
- Water + 3-(3-Hydroxyphenyl)Propionate Glucuronide => D-glucuronate + p-hydroxyphenylpropionic acid in the cytosol. 3-(3-Hydroxyphenyl)Propionate Glucuronide beta-glucuronidase, encoded by 211110.3.691_56.peg.
- Water + Phenacetin Glucuronide => N-Hydroxylated Phenacetin + D-glucuronate in the cytosol. Phenacetin Glucuronide beta-glucuronidase, encoded by 211110.3.691_56.peg.
- Water + Probenecid Acyl Beta-D-Glucuronide => D-glucuronate + proton + Probenecid in the cytosol. Probenecid Acyl Beta-D-Glucuronide beta-glucuronidase, encoded by 211110.3.691_56.peg.
- Water + Prontosil Glucuronide => D-glucuronate + Prontosil in the cytosol. Prontosil Glucuronide beta-glucuronidase, encoded by 211110.3.691_56.peg.
- Water + Propranolol Glucuronide => D-glucuronate + Propranolol in the cytosol. Propranolol Glucuronide beta-glucuronidase, encoded by 211110.3.691_56.peg.
- Water + Paroxetine Mii Glucuronide => D-glucuronate + proton + Paroxetine Mii in the cytosol. Paroxetine Mii Glucuronide beta-glucuronidase, encoded by 211110.3.691_56.peg.
- Water + Paroxetine Mi Glucuronide => D-glucuronate + proton + Paroxetine Mi in the cytosol. Paroxetine Mi Glucuronide beta-glucuronidase, encoded by 211110.3.691_56.peg.
- 2 Water + pitavastatin-glucuronide => 2 D-glucuronate + 2 proton + pitavastatin in the cytosol. pitavastatin-glucuronide beta-glucuronidase, encoded by 211110.3.691_56.peg.
- Water + pravastatin glucuronide => D-glucuronate + pravastatin in the cytosol. pravastatin glucuronide beta-glucuronidase, encoded by 211110.3.691_56.peg.
- Water + Lactam N-Glucuronide Of R406 => D-glucuronate + proton + R406 in the cytosol. Lactam N-Glucuronide Of R406 beta-glucuronidase, encoded by 211110.3.691_56.peg.
- Water + Glucuronide R529 => D-glucuronate + proton + R529 in the cytosol. Glucuronide R529 beta-glucuronidase, encoded by 211110.3.691_56.peg.
- Water + regorafenib-N-ß-glucuronide => D-glucuronate + proton + Regorafenib in the cytosol. Regorafenib-glucuronide beta-glucuronidase, encoded by 211110.3.691_56.peg.
- Water + Repaglinide Acyl-Beta-D-Glucuronide => D-glucuronate + proton + Repaglinide in the cytosol. Repaglinide Acyl-Beta-D-Glucuronide beta-glucuronidase, encoded by 211110.3.691_56.peg.
- Water + SKF 104557 Carbamyl Glucuronide => Carbon dioxide + D-glucuronate + proton + SKF 104557 (N-Despropyl Ropinirole) in the cytosol. SKF 104557 Carbamyl Glucuronide beta-glucuronidase, encoded by 211110.3.691_56.peg.
- Water + SKF 96990 Glucuronide => D-glucuronate + SKF 96990 in the cytosol. SKF 96990 Glucuronide beta-glucuronidase, encoded by 211110.3.691_56.peg.
- Water + SKF 89124 Glucuronide => D-glucuronate + Hydroxy Ropinirole in the cytosol. SKF 89124 Glucuronide beta-glucuronidase, encoded by 211110.3.691_56.peg.
- 2 Water + rosuvastatin-glucuronide => 2 D-glucuronate + 2 proton + rosuvastatin in the cytosol. rosuvastatin-glucuronide beta-glucuronidase, encoded by 211110.3.691_56.peg.
- R-6-Hydroxywarfarin Glucuronate + Water => R-6-Hydroxywarfarin + D-glucuronate + 2 proton in the cytosol. R-6-Hydroxywarfarin Glucuronate beta-glucuronidase, encoded by 211110.3.691_56.peg.
- R-7-Hydroxy Warfarin Glucuronate + Water => R-7-Hydroxywarfarin + D-glucuronate + 2 proton in the cytosol. R-7-Hydroxy Warfarin Glucuronate beta-glucuronidase, encoded by 211110.3.691_56.peg.
- R-8-Hydroxywarfarin Glucuronate + Water => R-8-Hydroxywarfarin + D-glucuronate + 2 proton in the cytosol. R-8-Hydroxywarfarin Glucuronate beta-glucuronidase, encoded by 211110.3.691_56.peg.
- Water + SCH 488128 => Ezetimibe + D-glucuronate in the cytosol. SCH 488128 beta-glucuronidase, encoded by 211110.3.691_56.peg.
- Water + SCH 57871 Glucuronide => D-glucuronate + SCH 57871 in the cytosol. SCH 57871 Glucuronide beta-glucuronidase, encoded by 211110.3.691_56.peg.
- Water + Nw 1689 Acyl Glucuronide => D-glucuronate + proton + Nw 1689 (N-Dealkylated Safinamide) in the cytosol. Nw 1689 Acyl Glucuronide beta-glucuronidase, encoded by 211110.3.691_56.peg.
- Water + Sulfathiazole Glucuronide => D-glucuronate + Sulfathiazole in the cytosol. Sulfathiazole Glucuronide beta-glucuronidase, encoded by 211110.3.691_56.peg.
- Water + simvastatin-acyl-glucuronide => D-glucuronate + proton + simvastatin dihydroxy acid form in the cytosol. simvastatin-acyl-glucuronide beta-glucuronidase, encoded by 211110.3.691_56.peg.
- Water + 2-Sulfamoylacetylphenol Glucuronide => D-glucuronate + proton + 2-Sulfamoylacetylphenol in the cytosol. 2-Sulfamoylacetylphenol Glucuronide beta-glucuronidase, encoded by 211110.3.691_56.peg.
- Water + SN38 glucuronide => D-glucuronate + proton + SN-38 in the cytosol. SN38 glucuronide beta-glucuronidase, encoded by 211110.3.691_56.peg.
- Water + Sulfinpyrazone Glucuronide => D-glucuronate + Sulfinpyrazone in the cytosol. Sulfinpyrazone Glucuronide beta-glucuronidase, encoded by 211110.3.691_56.peg.
- Water + Sulfinpyrazone Sulfone Glucuronide => D-glucuronate + Sulfinpyrazone Sulfone in the cytosol. Sulfinpyrazone Sulfone Glucuronide beta-glucuronidase, encoded by 211110.3.691_56.peg.
- Water + Sitagliptin M3 (Ether Glucuronide Conjugate Of A Hydroxylated Derivative) => D-glucuronate + Sitagliptin in the cytosol. Sitagliptin M3 (Ether Glucuronide Conjugate Of A Hydroxylated Derivative) beta-glucuronidase, encoded by 211110.3.691_56.peg.
- Water + proton + Sitagliptin M4 (N-Carbomyl Glucuronide Conjugate) => Carbon dioxide + D-glucuronate + Sitagliptin in the cytosol. Sitagliptin M4 (N-Carbomyl Glucuronide Conjugate) beta-glucuronidase, encoded by 211110.3.691_56.peg.
- S-4-Hydroxywarfarin Glucuronate + Water => S-4-Hydroxywarfarin + D-glucuronate + 2 proton in the cytosol. S-4-Hydroxywarfarin Glucuronate beta-glucuronidase, encoded by 211110.3.691_56.peg.
- S-6-Hydroxywarfarin Glucuronate + Water => S-6-Hydroxywarfarin + D-glucuronate + 2 proton in the cytosol. S-6-Hydroxywarfarin Glucuronate beta-glucuronidase, encoded by 211110.3.691_56.peg.
- Water + N-(2-Methyl-3-Chlorophenyl)-Anthranilic Acid => D-glucuronate + proton + Tolfenamic Acid in the cytosol. N-(2-Methyl-3-Chlorophenyl)-Anthranilic Acid beta-glucuronidase, encoded by 211110.3.691_56.peg.
- Water + Troglitazone Glucuronide => D-glucuronate + Troglitazone in the cytosol. Troglitazone Glucuronide beta-glucuronidase, encoded by 211110.3.691_56.peg.
- Water + N-(2-Hydroxymethyl-3-Chlorophenyl)-Anthranilic Acid => D-glucuronate + proton + Tolfenamic Acid 2 in the cytosol. N-(2-Hydroxymethyl-3-Chlorophenyl)-Anthranilic Acid beta-glucuronidase, encoded by 211110.3.691_56.peg.
- Water + N-(2-Hydroxymethyl-3-Chloro-4-Hydroxyphenyl)-Anthranilic Acid => D-glucuronate + proton + Tolfenamic Acid 2A in the cytosol. N-(2-Hydroxymethyl-3-Chloro-4-Hydroxyphenyl)-Anthranilic Acid beta-glucuronidase, encoded by 211110.3.691_56.peg.
- Water + N-(2-Formyl-3-Chlorophenyl) Anthranilic Acid => D-glucuronate + proton + Tolfenamic Acid 3 in the cytosol. N-(2-Formyl-3-Chlorophenyl) Anthranilic Acid beta-glucuronidase, encoded by 211110.3.691_56.peg.
- Water + Tolfenamic Acid M4A => D-glucuronate + proton + Tolfenamic Acid 1A in the cytosol. Tolfenamic Acid M4A beta-glucuronidase, encoded by 211110.3.691_56.peg.
- Water + N-(2-Methyl-3- Chloro-4-Hydroxyphenyl)-Anthranilic Acid => D-glucuronate + proton + Tolfenamic Acid 1A in the cytosol. N-(2-Methyl-3- Chloro-4-Hydroxyphenyl)-Anthranilic Acid beta-glucuronidase, encoded by 211110.3.691_56.peg.
- Water + Tolfenamic Acid M5A => D-glucuronate + Tolfenamic Acid 1B in the cytosol. Tolfenamic Acid M5A beta-glucuronidase, encoded by 211110.3.691_56.peg.
- Water + Tolfenamic Acid M5B => D-glucuronate + N-(2-Methyl-3-Chloro-5-Hydroxyphenyl)-Anthranilic Acid in the cytosol. Tolfenamic Acid M5B beta-glucuronidase, encoded by 211110.3.691_56.peg.
- Water + N-(2-Methyl-3-Chloro-5-Hydroxyphenyl)-Anthranilic Acid => D-glucuronate + proton + Tolfenamic Acid 1B in the cytosol. N-(2-Methyl-3-Chloro-5-Hydroxyphenyl)-Anthranilic Acid beta-glucuronidase, encoded by 211110.3.691_56.peg.
- Water + N-(2-Carboxy-3-Chlorophenyl)-Anthranilic Acid => D-glucuronate + proton + Tolfenamic Acid 4 in the cytosol. N-(2-Carboxy-3-Chlorophenyl)-Anthranilic Acid beta-glucuronidase, encoded by 211110.3.691_56.peg.
- Water + N-(2-Methyl-3-Chloro-4-Metoxyphenyl)-Anthranilic Acid => D-glucuronate + proton + Tolfenamic Acid 1X in the cytosol. N-(2-Methyl-3-Chloro-4-Metoxyphenyl)-Anthranilic Acid beta-glucuronidase, encoded by 211110.3.691_56.peg.
- Water + Telmisartan Glucuronide => D-glucuronate + proton + Telmisartan in the cytosol. Telmisartan Glucuronide beta-glucuronidase, encoded by 211110.3.691_56.peg.
- Water + Tolcapone N-Acetyl Amino Glucuronide => D-glucuronate + Tolcapone N-Acetyl Amino Metabolite in the cytosol. Tolcapone N-Acetyl Amino Glucuronide beta-glucuronidase, encoded by 211110.3.691_56.peg.
- Water + Tolcapone Amine Glucuronide => D-glucuronate + Tolcapone Amine Derivative in the cytosol. Tolcapone Amine Glucuronide beta-glucuronidase, encoded by 211110.3.691_56.peg.
- Water + Tolcapone 3-Beta-D-Glucuronide => D-glucuronate + Tolcapone in the cytosol. Tolcapone 3-Beta-D-Glucuronide beta-glucuronidase, encoded by 211110.3.691_56.peg.
- Water + Tempol 1-O-Glucuronide And 4-O-Glucoside => D-glucuronate + proton + Tempol 4-O-Glucoside in the cytosol. Tempol 1-O-Glucuronide And 4-O-Glucoside beta-glucuronidase, encoded by 211110.3.691_56.peg.
- Water + Tempol 4-O-Glucuronide => D-glucuronate + proton + Tempol Hydroxylamine in the cytosol. Tempol 4-O-Glucuronide beta-glucuronidase, encoded by 211110.3.691_56.peg.
- Water + thiomethyl-sulphoxide-acetaminophen-glucuronide => D-glucuronate + thiomethyl-sulphoxide-conjugate-acetaminophen in the cytosol. thiomethyl-sulphoxide-acetaminophen-glucuronide beta-glucuronidase, encoded by 211110.3.691_56.peg.
- 2 S-Adenosyl-L-homocysteine + Eltrombopag M3 (Glucuronide Conjugate) + 4 proton + 2 Nicotinamide adenine dinucleotide - reduced => 2 S-Adenosyl-L-methionine + D-glucuronate + 2 Nicotinamide adenine dinucleotide + Sb-611855 (Intermediate Of M3) in the cytosol. Eltrombopag M3 (Glucuronide Conjugate) beta-glucuronidase, encoded by 211110.3.691_56.peg.
- S-Adenosyl-L-methionine + glucuronide-conjugate of 3-methoxy-acetaminophen + Water => 3-methoxy-acetaminophen + S-Adenosyl-L-homocysteine + D-glucuronate + proton in the cytosol. glucuronide-conjugate of 3-methoxy-acetaminophen beta-glucuronidase, encoded by 211110.3.691_56.peg.

Genes: 211110.3.691_56.peg, 211110.3.1575.peg, 211110.3.966.peg

Subsystem: Drug metabolism